L-phenylalanine degradation II (anaerobic) in Enterococcus faecalis
Subsystem of KB1 (AGStecher/OMM12-Resource), a genome-scale metabolic model of Enterococcus faecalis. It holds 6 reactions and 7 genes.

- 2-Oxoglutarate + L-Tryptophan <=> L-Glutamate + Indolepyruvate in the cytosol. L-Tryptophan:2-oxoglutarate aminotransferase (EC 2.6.1.1, 2.6.1.57, 2.6.1.27), encoded by QQR11606_1 or QQR12316_1 or QQR12649_1.
- 2-Oxoglutarate + L-Phenylalanine <=> L-Glutamate + Phenylpyruvate in the cytosol. L-Phenylalanine:2-oxoglutarate aminotransferase (EC 2.6.1.1, 2.6.1.57, 2.6.1.27), encoded by QQR11606_1 or QQR12316_1 or QQR12649_1.
- 2-Oxoglutarate + 5-Hydroxy-L-tryptophan <=> L-Glutamate + 5-Hydroxyindolepyruvate in the cytosol. 5-Hydroxy-L-tryptophan:2-oxoglutarate aminotransferase (EC 2.6.1.1, 2.6.1.57, 2.6.1.27), encoded by QQR11606_1 or QQR12316_1 or QQR12649_1.
- H+ + Phenylpyruvate => CO2 + alpha-Tolualdehyde in the cytosol. phenylpyruvate carboxy-lyase (phenylacetaldehyde-forming) (EC 4.1.1.43), encoded by QQR12055_1 or QQR12272_1.
- H2O + NAD + alpha-Tolualdehyde <=> H+ + NADH + PACT in the cytosol. Phenylacetaldehyde:NAD+ oxidoreductase (EC 1.2.1.5), encoded by QQR11082_1 or QQR12626_1.
- H+ + Indolepyruvate => CO2 + Indoleacetaldehyde in the cytosol. 3-(indol-3-yl)pyruvate carboxy-lyase [(2-indol-3-yl)acetaldehyde-forming] (EC 4.1.1.43), encoded by QQR12055_1 or QQR12272_1.

Genes: QQR11606_1, QQR12316_1, QQR12649_1, QQR12055_1, QQR12272_1, QQR11082_1, QQR12626_1